D-Alanine metabolism in Lactobacillus salivarius (strain CECT 5713)
Subsystem of Path2Models BMID000000142395, a genome-scale metabolic model of Lactobacillus salivarius (strain CECT 5713). It holds 4 reactions and 4 genes.
The model assigns no subsystems; reactions are grouped by the KEGG pathway of their KEGG reaction, so a group may be only a fragment of its pathway. Arrows are two-way because the pipeline did not curate directions.

reaction | equation | compartment | EC | gene rule | PMID
MNXR614_i: D-alanine:D-alanine ligase (ADP-forming) | H(+) + D-alanyl-D-alanine + ADP + phosphate ⇌ 2 D-alanine zwitterion + ATP | intracellular | 6.3.2.4 | HN6_00894 | -
MNXR629_i: D-Alanine:2-oxoglutarate aminotransferase | pyruvate + D-glutamate ⇌ D-alanine zwitterion + 2-oxoglutarate | intracellular | 2.6.1.21 | HN6_01394 | -
MNXR626_i: alanine racemase | D-alanine zwitterion ⇌ L-alanine zwitterion | intracellular | 5.1.1.1 | HN6_00297 | -
MNXR6700_i: D-Alanine:poly(ribitol phosphate) ligase (AMP-forming) | H(+) + diphosphate(3-) + AMP + O-D-alanyl-poly(ribitol phosphate) ⇌ D-alanine zwitterion + poly(ribitol phosphate) + ATP | intracellular | 6.1.1.13 | HN6_00736 | -

Genes: HN6_00894, HN6_01394, HN6_00297, HN6_00736